One subsystem of GeneralModelUpdatedV2 (HelikarLab/COMO), a genome-scale metabolic model of Homo sapiens: 3 reactions and 9 genes.

- FAD + Butanoyl Coenzyme A -> Crotonoyl Coenzyme A + FADH2 in the mitochondrion. Acyl Coenzyme A Dehydrogenase (Butanoyl Coenzyme A), Mitochondrial (EC 1.3.99.2), encoded by ACAD10 or ACADSB or ACADS or ACADM or ACAD11 or ACAD8 or ACAD9. PMID 2565344. Assume NAD/NADH as acceptors Lumped long-chain acyl-CoA dehydrogenase (EC 1.3.99.13) This reaction is therefore equilivalent to trans-2-enoyl-CoA reductase (NAD) (EC 1.3.1.44)
- H2O + Crotonoyl Coenzyme A <-> (R)-3-Hydroxybutanoyl Coenzyme A in the mitochondrion. 3-Hydroxybutyryl Coenzyme A Dehydratase, Mitochondrial (EC 4.2.1.55), encoded by ECHDC2. PMID 9073515. NCD. rat gene that is homologous to the human gene encodes for this activity
- NAD+ + (R)-3-Hydroxybutyrate <-> H+ + NADH + Acetoacetate in the mitochondrion. (R)-3-Hydroxybutanoate:NAD+ Oxidoreductase (EC 1.1.1.30), encoded by BDH1. PMID 1639787, 8679568.

Subsystem: Butanoate metabolism